Generated from BioCyc Pathway/Genome Database (streppneumo/isp): D-allose degradation
Organism: an organism or community that the file does not name
3 reactions.
The model file names no subsystems; reactions are grouped by the subsystem or pathway that their identifiers have in BiGG, VMH, KEGG or MetaCyc, so a group may be only a fragment of its pathway.

reaction | equation | compartment | EC | gene rule | PMID
ATP:D-allose 6-phosphotransferase | D-allose: + ATP: C10H12N5O13P3 → H+: H + D-allose-6-phosphate: C6H11O9P + ADP: C10H12N5O10P2 | CCO-CYTOSOL | - | - | -
Allose 6-phosphate isomerase | D-allose-6-phosphate: C6H11O9P → D-allulose-6-phosphate: C6H11O9P | CCO-CYTOSOL | - | - | -
D-allulose-6-phosphate 3-epimerase | D-allulose-6-phosphate: C6H11O9P → D-fructose 6-phosphate: C6H11O9P | CCO-CYTOSOL | - | - | -